Tyrosine, Tryptophan, and Phenylalanine Metabolism in an organism or community that the file does not name
Subsystem of CL_bin_20_pep (JianfengLiu1/Biohydrogen_GEMs_iMeta), a genome-scale metabolic model of an organism or community that the file does not name. It holds 15 reactions and 13 genes.
The model file names no subsystems; reactions are grouped by the subsystem or pathway that their identifiers have in BiGG, VMH, KEGG or MetaCyc, so a group may be only a fragment of its pathway.

1. Phenylalanine transaminase (PHETA1), EC 2.6.1.1, 2.6.1.5, 2.6.1.57, 2.6.1.9
   2-Oxoglutarate + L-Phenylalanine <=> L-Glutamate + Phenylpyruvate  (cytosol)
   Genes: CL_bin_20_GM000440 or CL_bin_20_GM000510 or CL_bin_20_GM000650

2. Tyrosine transaminase (TYRTA), EC 2.6.1.1, 2.6.1.5, 2.6.1.57, 2.6.1.9
   2-Oxoglutarate + L-Tyrosine <=> 3-(4-Hydroxyphenyl)pyruvate + L-Glutamate  (cytosol)
   Genes: CL_bin_20_GM000440 or CL_bin_20_GM000510 or CL_bin_20_GM000650

3. Shikimate dehydrogenase (SHK3Dr), EC 1.1.1.25, 1.1.1.282
   3-Dehydroshikimate + H+ + NADPH <=> NADP+ + Shikimate  (cytosol)
   Genes: CL_bin_20_GM000570

4. Shikimate kinase (SHKK), EC 2.7.1.71
   ATP + Shikimate => ADP + H+ + Shikimate 5-phosphate  (cytosol)
   Genes: CL_bin_20_GM000490

5. 3-phosphoshikimate 1-carboxyvinyltransferase (PSCVT), EC 2.5.1.19
   Phosphoenolpyruvate + Shikimate 5-phosphate <=> 5-O-(1-Carboxyvinyl)-3-phosphoshikimate + Phosphate  (cytosol)

6. Chorismate synthase (CHORS), EC 4.2.3.5
   5-O-(1-Carboxyvinyl)-3-phosphoshikimate => Chorismate + Phosphate  (cytosol)

7. Anthranilate synthase (ANS), EC 4.1.3.27
   Chorismate + L-Glutamine => Anthranilate + L-Glutamate + H+ + Pyruvate  (cytosol)
   Genes: CL_bin_20_GM000447

8. Anthranilate phosphoribosyltransferase (ANPRT), EC 2.4.2.18
   Anthranilate + 5-Phospho-alpha-D-ribose 1-diphosphate => Diphosphate + N-(5-Phospho-D-ribosyl)anthranilate  (cytosol)
   Genes: CL_bin_20_GM000601

9. Phosphoribosylanthranilate isomerase (irreversible) (PRAIi), EC 5.3.1.24
   N-(5-Phospho-D-ribosyl)anthranilate => 1-(2-Carboxyphenylamino)-1-deoxy-D-ribulose 5-phosphate  (cytosol)
   Genes: CL_bin_20_GM000602

10. Indole-3-glycerol-phosphate synthase (IGPS), EC 4.1.1.48
   1-(2-Carboxyphenylamino)-1-deoxy-D-ribulose 5-phosphate + H+ => C'-(3-Indolyl)-glycerol 3-phosphate + CO2 + H2O  (cytosol)
   Genes: CL_bin_20_GM000002

11. Tryptophan synthase (indoleglycerol phosphate) (TRPS1), EC 4.2.1.20
   C'-(3-Indolyl)-glycerol 3-phosphate + L-Serine => Glyceraldehyde 3-phosphate + H2O + L-Tryptophan  (cytosol)
   Genes: CL_bin_20_GM000600 or (CL_bin_20_GM000600 and CL_bin_20_GM001277)

12. Tryptophan synthase (indoleglycerol phosphate) (TRPS3), EC 4.1.2.8, 4.2.1.20
   C'-(3-Indolyl)-glycerol 3-phosphate => Glyceraldehyde 3-phosphate + Indole  (cytosol)
   Genes: CL_bin_20_GM000600

13. Tryptophan synthase (indole) (TRPS2), EC 4.2.1.122, 4.2.1.20
   Indole + L-Serine => H2O + L-Tryptophan  (cytosol)
   Genes: CL_bin_20_GM001277

14. Chorismate mutase (CHORM), EC 5.4.99.5
   Chorismate => Prephenate  (cytosol)
   Genes: CL_bin_20_GM000489

15. Prephenate dehydrogenase (PPND), EC 1.3.1.12
   NAD+ + Prephenate => 3-(4-Hydroxyphenyl)pyruvate + CO2 + NADH  (cytosol)
   Genes: CL_bin_20_GM000569